A KEGG organism pathway
Organism: Synechococcus sp. LTW-R (Prokaryotes > Bacteria > Cyanobacteriota > Synechococcus)
Genes are placed on KEGG's reference pathway by orthology. The organism may not use every step.
Only part of this genome's gene assignments is listed here.

[Genes]
  recA (H0O22_08135): recombination protein RecA [K03553]
  recG (H0O22_03220): ATP-dependent DNA helicase RecG [K03655; EC 5.6.2.4]

The pathway described above: Homologous recombination - Synechococcus sp. LTW-R
KEGG pathway sylt03440
Class: Genetic Information Processing > Replication and repair
